Arachidonic acid metabolism in Pauljensenia hongkongensis
Subsystem of 178339.10 (emmamglass/ProbioticsAndWomensHealth), a genome-scale metabolic model of Pauljensenia hongkongensis. It holds 4 reactions and 1 gene.
The model file names no subsystems; reactions are grouped by the subsystem or pathway that their identifiers have in BiGG, VMH, KEGG or MetaCyc, so a group may be only a fragment of its pathway.
The model names genes by KEGG entries, such as haa:A5892_09075. These are probably homologs, not this organism's own genes.

reaction | equation | compartment | EC | gene rule | PMID
rxn04914_c: 5,6-EET hydrolase | 5,6-DHET -> 5,6-EET + H2O | cytosol | 3.3.2.10 | haa:A5892_09075 | -
rxn04912_c: 11,12-EET hydrolase | 11,12-DHET -> 11,12-EET + H2O | cytosol | 3.3.2.10 | haa:A5892_09075 | -
rxn04913_c: 8,9-EET hydrolase | 8,9-DHET -> 8,9-EET + H2O | cytosol | 3.3.2.10 | haa:A5892_09075 | -
rxn04911_c: 14,15-EET hydrolase | 14,15-DHET -> 14,15-EET + H2O | cytosol | 3.3.2.10 | haa:A5892_09075 | -